AGORA2 Staphylococcus epidermidis ERR2221338: Squalene and cholesterol synthesis
Organism: Staphylococcus epidermidis ERR2221338
5 reactions and 6 genes.

1. Hydroxymethylglutaryl CoA synthase (HMGCOAS), EC 2.3.3.10
   CoA + H+ + Hydroxymethylglutaryl-CoA ⇌ Acetoacetyl-CoA + Acetyl-CoA + H2O  (cytosol)
   Genes: ERR2221338.contigs.RAST.CDS.140
   MetaNetX MNXR100660

2. Mevalonate Kinase (ATP) Cytosol (MEVK1c)
   ATP + (R)-mevalonate → (R)-5-phosphonatomevalonate(3-) + ADP + H+  (cytosol)
   Genes: ERR2221338.contigs.RAST.CDS.1972
   MetaNetX MNXR3507

3. Phosphomevalonate Kinase, Cytosol (PMEVKc)
   (R)-5-phosphonatomevalonate(3-) + ATP → (R)-5-Diphosphomevalonate + ADP  (cytosol)
   Genes: ERR2221338.contigs.RAST.CDS.1970
   MetaNetX MNXR69766

4. Diphosphomevalonate Decarboxylase, Cytosol (DPMVDc)
   (R)-5-Diphosphomevalonate + ATP → ADP + CO2 + Isopentenyl diphosphate + phosphate  (cytosol)
   Genes: ERR2221338.contigs.RAST.CDS.1971
   MetaNetX MNXR68753

5. Isopentenyl-Diphosphate D-Isomerase (IPDDI), EC 5.3.3.2
   Isopentenyl diphosphate ⇌ Dimethylallyl diphosphate  (cytosol)
   Genes: ERR2221338.contigs.RAST.CDS.1220 or ERR2221338.contigs.RAST.CDS.1834
   Rhea 23287; KEGG R01123; MetaNetX MNXR100796

Genes: ERR2221338.contigs.RAST.CDS.1971, ERR2221338.contigs.RAST.CDS.140, ERR2221338.contigs.RAST.CDS.1220, ERR2221338.contigs.RAST.CDS.1834, ERR2221338.contigs.RAST.CDS.1972, ERR2221338.contigs.RAST.CDS.1970